Valine leucine and isoleucine degradation in Pseudomonas putida KT2440
Subsystem of iJNP4SB_ME (SBGlab/PET2PHA), a genome-scale metabolic model of Pseudomonas putida KT2440. It holds 19 reactions and 12 genes.

1. isoleucine transaminase, EC 2.6.1.42
   2_Oxoglutarate + L_Isoleucine <-> L_Glutamate + S 3 Methyl 2 oxopentanoate  (cytosol)
   Genes: PP_3511

2. 2 oxoisovalerate dehydrogenase acylating 3 methyl 2 oxopentanoate, EC 1.2.1, 1.2.1.25
   Coenzyme_A + NAD+ + S 3 Methyl 2 oxopentanoate -> CO2 + Nicotinamide adenine dinucleotide reduced + 2 Methylbutanoyl CoA  (cytosol)
   Genes: (PP_4401 and PP_4402) and PP_4403 and PP_4404

3. acyl CoA dehydrogenase 2 Methyl butanoyl CoA, EC 1.3.99.3
   FAD + 2 Methylbutanoyl CoA -> FADH2 + trans 2 Methylbut 2 enoyl CoA  (cytosol)

4. 2 Methylprop 2 enoyl CoA 2 Methylbut 2 enoyl CoA, EC 4.2.1.17
   H2O + trans 2 Methylbut 2 enoyl CoA -> S 3 Hydroxy 2 methylbutyryl CoA  (cytosol)

5. 3 hydroxyacyl CoA dehydrogenase 2 Methylacetoacetyl CoA, EC 1.1.1.178, 1.1.1.35
   NAD+ + S 3 Hydroxy 2 methylbutyryl CoA <-> H + Nicotinamide adenine dinucleotide reduced + 2 Methyl 3 acetoacetyl CoA  (cytosol)

6. 2 Methylacetyl CoA thiolase, EC 2.3.1.16, 2.3.1.9
   Coenzyme_A + 2 Methyl 3 acetoacetyl CoA -> Acetyl_CoA + Propanoyl_CoA  (cytosol)

7. leucine transaminase, EC 2.6.1.42, 2.6.1.6, 2.6.1.67
   2_Oxoglutarate + L_Leucine <-> L_Glutamate + 4 Methyl 2 oxopentanoate  (cytosol)
   Genes: PP_3511

8. 2 oxoisovalerate dehydrogenase acylating 4 methyl 2 oxopentaoate, EC 1.2.1, 1.2.1.25
   Coenzyme_A + NAD+ + 4 Methyl 2 oxopentanoate <-> CO2 + Nicotinamide adenine dinucleotide reduced + Isovaleryl_CoA  (cytosol)
   Genes: (PP_4401 and PP_4402) and PP_4403 and PP_4404

9. 3 Methylbutanoyl CoA acceptor 2 3 oxidoreductase, EC 1.3.8.4, 1.3.8.7, 1.3.99.10
   FAD + Isovaleryl_CoA -> FADH2 + 3 Methylbut 2 enoyl CoA  (cytosol)
   Genes: PP_4064

10. methylcrotonoyl CoA carboxylase, EC 6.4.1.4
   ATP + Bicarbonate + 3 Methylbut 2 enoyl CoA -> ADP + H + Phosphate + 3 Methylglutaconyl CoA  (cytosol)
   Genes: PP_4065 and PP_4067

11. methylglutaconyl CoA hydratase, EC 4.2.1.18
   H2O + 3 Methylglutaconyl CoA -> Hydroxymethylglutaryl_CoA  (cytosol)
   Genes: PP_4066

12. valine transaminase, EC 2.6.1.42, 2.6.1.6
   2_Oxoglutarate + L_Valine <-> L_Glutamate + 3 Methyl 2 oxobutanoate  (cytosol)
   Genes: PP_3511

13. 2 oxoisovalerate dehydrogenase acylating 3 methyl 2 oxobutanoate, EC 1.2.1.25
   Coenzyme_A + NAD+ + 3 Methyl 2 oxobutanoate -> CO2 + Nicotinamide adenine dinucleotide reduced + Isobutyryl_CoA  (cytosol)
   Genes: (PP_4401 and PP_4402) and PP_4403 and PP_4404

14. acyl CoA dehydrogenase Isobutiryl CoA, EC 1.3.99.2
   O2 + 2 Isobutyryl_CoA -> 2 H2O + 2 2 Methylprop 2 enoyl CoA  (cytosol)

15. 3 hydroxyacyl CoA dehydratase 3 hydroxyisobutyryl CoA mitochondria, EC 4.2.1.17
   H2O + 2 Methylprop 2 enoyl CoA -> S 3 Hydroxyisobutyryl CoA  (cytosol)

16. 3 hydroxyisobutyryl CoA hydrolase, EC 3.1.2.4
   H2O + S 3 Hydroxyisobutyryl CoA -> H + Coenzyme_A + 3 Hydroxy 2 methylpropanoate  (cytosol)

17. 3 hydroxyisobutyrate dehydrogenase, EC 1.1.1.35
   3 Hydroxy 2 methylpropanoate + NAD+ -> H + S Methylmalonate semialdehyde + Nicotinamide adenine dinucleotide reduced  (cytosol)
   Genes: PP_4666

18. S Methylmalonate semialdehydeNAD oxidoreductase CoA propanoylating, EC 1.2.1.27
   S Methylmalonate semialdehyde + Coenzyme_A + NAD+ -> CO2 + Nicotinamide adenine dinucleotide reduced + Propanoyl_CoA  (cytosol)
   Genes: PP_4667

19. Isovaleryl CoA synthetase
   ATP + Coenzyme_A + 3 Methylbutanoic acid -> AMP + Diphosphate + Isovaleryl_CoA  (cytosol)
   Genes: PP_4063